Biosynthesis of nucleotide sugars - Halarchaeum sp. CBA1220
KEGG pathway halr01250
Organism: Halarchaeum sp. CBA1220 (Prokaryotes > Archaea > Methanobacteriota > Halarchaeum)
Derived from the reference map by orthology, which does not show that the pathway is active here.
Class: Pathway map

[dTDP-L-Rha biosynthesis, Glc-1P => dTDP-L-Rha (module M00793, complete in this genome)]
Step 1: D-Glucose 1-phosphate => dTDP-glucose. dTTP + D-Glucose 1-phosphate <=> Diphosphate + dTDP-glucose (R02328, EC 2.7.7.24). Catalysed by glucose-1-phosphate thymidylyltransferase: EFA46_006660, EFA46_009305, EFA46_009335, EFA46_009355, EFA46_012670; UDP-N-acetylglucosamine diphosphorylase / glucose-1-phosphate thymidylyltransferase / UDP-N-acetylgalactosamine diphosphorylase / glucosamine-1-phosphate N-acetyltransferase / galactosamine-1-phosphate N-acetyltransferase: EFA46_011310.
Step 2: dTDP-glucose => dTDP-4-oxo-6-deoxy-D-glucose. dTDP-glucose <=> dTDP-4-oxo-6-deoxy-D-glucose + H2O (R06513, EC 4.2.1.46). Catalysed by dTDP-glucose 4,6-dehydratase: rfbB (EFA46_009320).
Step 3: dTDP-4-oxo-6-deoxy-D-glucose <=> dTDP-4-dehydro-beta-L-rhamnose (R06514, EC 5.1.3.13). Catalysed by dTDP-4-dehydrorhamnose 3,5-epimerase: EFA46_009345.
Step 4: dTDP-4-dehydro-beta-L-rhamnose => dTDP-L-rhamnose. dTDP-L-rhamnose + NADP+ <=> dTDP-4-dehydro-beta-L-rhamnose + NADPH + H+ (R02777, EC 1.1.1.133). Catalysed by dTDP-4-dehydrorhamnose reductase: EFA46_009325.

[UDP-GlcNAc biosynthesis, prokaryotes, Fru-6P => UDP-GlcNAc (module M00909, complete in this genome)]
Step 1: D-Fructose 6-phosphate => D-Glucosamine 6-phosphate. L-Glutamine + D-Fructose 6-phosphate <=> L-Glutamate + D-Glucosamine 6-phosphate (R00768, EC 2.6.1.16). Catalysed by glutamine---fructose-6-phosphate transaminase (isomerizing): glmS (EFA46_009300).
Step 2: D-Glucosamine 6-phosphate => alpha-D-Glucosamine 1-phosphate. alpha-D-Glucosamine 1-phosphate <=> D-Glucosamine 6-phosphate (R02060, EC 5.4.2.10). Catalysed by phosphoglucosamine mutase: glmM (EFA46_011355).
Step 3: alpha-D-Glucosamine 1-phosphate => N-Acetyl-alpha-D-glucosamine 1-phosphate. Acetyl-CoA + alpha-D-Glucosamine 1-phosphate <=> CoA + N-Acetyl-alpha-D-glucosamine 1-phosphate (R05332, EC 2.3.1.157). Catalysed by UDP-N-acetylglucosamine diphosphorylase / glucose-1-phosphate thymidylyltransferase / UDP-N-acetylgalactosamine diphosphorylase / glucosamine-1-phosphate N-acetyltransferase / galactosamine-1-phosphate N-acetyltransferase: EFA46_011310.
Step 4: N-Acetyl-alpha-D-glucosamine 1-phosphate => UDP-N-acetyl-alpha-D-glucosamine. UTP + N-Acetyl-alpha-D-glucosamine 1-phosphate <=> Diphosphate + UDP-N-acetyl-alpha-D-glucosamine (R00416, EC 2.7.7.23). Catalysed by UDP-N-acetylglucosamine diphosphorylase / glucose-1-phosphate thymidylyltransferase / UDP-N-acetylgalactosamine diphosphorylase / glucosamine-1-phosphate N-acetyltransferase / galactosamine-1-phosphate N-acetyltransferase: EFA46_011310.

[UDP-GalNAc biosynthesis, Fru-6P => UDP-GalNAc (module M01002, partly present)]
Step 1: D-Fructose 6-phosphate => D-Glucosamine 6-phosphate. Reaction R00768 (glmS), as in step 1 of module M00909.
Step 2: D-Glucosamine 6-phosphate <=> D-Galactosamine 6-phosphate. Reaction R12220. No gene is listed for this step.
Step 3: D-Galactosamine 6-phosphate => alpha-D-Galactosamine 1-phosphate. Reaction R12221. No gene is listed for this step.
Step 4: alpha-D-Galactosamine 1-phosphate => N-Acetyl-alpha-D-galactosamine 1-phosphate. Acetyl-CoA + alpha-D-Galactosamine 1-phosphate <=> CoA + N-Acetyl-alpha-D-galactosamine 1-phosphate (R12242, EC 2.3.1.276). Catalysed by UDP-N-acetylglucosamine diphosphorylase / glucose-1-phosphate thymidylyltransferase / UDP-N-acetylgalactosamine diphosphorylase / glucosamine-1-phosphate N-acetyltransferase / galactosamine-1-phosphate N-acetyltransferase: EFA46_011310.
Step 5: N-Acetyl-alpha-D-galactosamine 1-phosphate => UDP-N-acetyl-D-galactosamine. UTP + N-Acetyl-alpha-D-galactosamine 1-phosphate <=> Diphosphate + UDP-N-acetyl-D-galactosamine (R10183, EC 2.7.7.83). Catalysed by UDP-N-acetylglucosamine diphosphorylase / glucose-1-phosphate thymidylyltransferase / UDP-N-acetylgalactosamine diphosphorylase / glucosamine-1-phosphate N-acetyltransferase / galactosamine-1-phosphate N-acetyltransferase: EFA46_011310.

[UDP-Glc biosynthesis, Glc => UDP-Glc (module M00549, partly present)]
Step 1: alpha-D-Glucose => alpha-D-Glucose 6-phosphate. ATP + alpha-D-Glucose <=> ADP + alpha-D-Glucose 6-phosphate (R01786, EC 2.7.1.2). Catalysed by glucokinase: EFA46_005140.
Step 2: alpha-D-Glucose 6-phosphate => D-Glucose 1-phosphate. D-Glucose 1-phosphate <=> alpha-D-Glucose 6-phosphate (R00959, EC 5.4.2.2). Catalysed by phosphomannomutase / phosphoglucomutase: glmM (EFA46_003145).
Step 3: D-Glucose 1-phosphate => UDP-glucose. Reaction R00289. No gene is listed for this step.

[UDP-Xyl/L-Ara biosynthesis, UDP-Glc => UDP-Xyl => UDP-L-Ala (module M00997, partly present)]
Step 1: UDP-glucose => UDP-glucuronate. UDP-glucose + H2O + 2 NAD+ <=> UDP-glucuronate + 2 NADH + 2 H+ (R00286, EC 1.1.1.22). Catalysed by UDPglucose 6-dehydrogenase: EFA46_009390.
Step 2: UDP-glucuronate => UDP-D-xylose. UDP-glucuronate <=> UDP-D-xylose + CO2 (R01384, EC 4.1.1.35). Catalysed by UDP-glucuronate decarboxylase: EFA46_009350.
Step 3: UDP-D-xylose <=> UDP-L-arabinose. Reaction R01473. No gene is listed for this step.

[GDP-Man biosynthesis, Man => GDP-Man (module M01015, partly present)]
Step 1: D-Mannose => D-Mannose 6-phosphate. Reaction R01326. No gene is listed for this step.
Step 2: D-Mannose 6-phosphate <=> D-Mannose 1-phosphate (R01818, EC 5.4.2.8). Catalysed by phosphomannomutase / phosphoglucomutase: glmM.
Step 3: D-Mannose 1-phosphate => GDP-mannose. GTP + D-Mannose 1-phosphate <=> Diphosphate + GDP-mannose (R00885, EC 2.7.7.13). Catalysed by mannose-1-phosphate guanylyltransferase: EFA46_002980.

[Further reactions]
- UDP-N-acetyl-2-amino-2-deoxy-D-glucuronate => UDP-2-acetamido-2-deoxy-alpha-D-ribo-hex-3-uluronate. UDP-N-acetyl-2-amino-2-deoxy-D-glucuronate + NAD+ <=> UDP-2-acetamido-2-deoxy-alpha-D-ribo-hex-3-uluronate + NADH + H+ (R10140, EC 1.1.1.335). Catalysed by UDP-N-acetyl-2-amino-2-deoxyglucuronate dehydrogenase: EFA46_010675.
- UDP-glucose <=> UDP-alpha-D-galactose (R00291, EC 5.1.3.2). Catalysed by UDP-glucose 4-epimerase: EFA46_008130, EFA46_009555, EFA46_011375.
- alpha-D-Glucose 6-phosphate <=> D-Fructose 6-phosphate (R13199, EC 5.3.1.9). Catalysed by glucose-6-phosphate isomerase: EFA46_002335.

[Modules complete in this genome]
- dTDP-L-Rha biosynthesis, Glc-1P => dTDP-L-Rha (M00793)
- UDP-GlcNAc biosynthesis, prokaryotes, Fru-6P => UDP-GlcNAc (M00909)
